Glyoxylate and dicarboxylate metabolism in Sinorhizobium meliloti 1021
Subsystem of Sinorhizobium_meliloti_1021 (zoey-rw/soil_microbe_GEMs), a genome-scale metabolic model of Sinorhizobium meliloti 1021. It holds 14 reactions and 28 genes.
The model file names no subsystems; reactions are grouped by the subsystem or pathway that their identifiers have in BiGG, VMH, KEGG or MetaCyc, so a group may be only a fragment of its pathway.

reaction | equation | compartment | EC | gene rule | PMID
rxn01453: Acetoacetyl-CoA reductase | NADP + (R)-3-Hydroxybutanoyl-CoA <-> NADPH + H+ + Acetoacetyl-CoA | cytoplasm | 1.1.1.36 | COBRAProtein1242 [smc03878] | -
rxn00979: Glycolaldehyde oxidoreductase | H2O + NAD + Glycolaldehyde -> NADH + 2 H+ + Glycolate | cytoplasm | 1.2.1.21 | unknown gene | -
rxn08657: Glycolate oxidase | NAD + Glycolate <-> NADH + Glyoxalate + H+ | cytoplasm | 1.1.1.29 | COBRAProtein625 [smc00832] and COBRAProtein626 [smc00833] and COBRAProtein652 [smc00926] | -
rxn00010_c0: Glyoxylate carboxy-lyase (dimerizing) | 2 Glyoxalate + H+ -> CO2 + Tartronate semialdehyde | cytoplasm | 4.1.1.47 | COBRAProtein274 [smb20681] | -
rxn01015_c0: Hydroxypyruvate ketol-isomerase | Hydroxypyruvate <-> Tartronate semialdehyde | cytoplasm | 5.3.1.22 | COBRAProtein267 [smb20669] or COBRAProtein273 [smb20680] | -
rxn01280_c0: Glycerate NAD oxidoreductase | NAD + Glycerate <-> NADH + H+ + Tartronate semialdehyde | cytoplasm | 1.1.1.60 | COBRAProtein486 [smc00133] or COBRAProtein505 [smc00274] or COBRAProtein266 [smb20668] or COBRAProtein272 [smb20679] | -
rxn01281_c0: Glycerate NADP oxidoreductase | NADP + Glycerate <-> NADPH + H+ + Tartronate semialdehyde | cytoplasm | 1.1.1.60 | COBRAProtein486 [smc00133] or COBRAProtein505 [smc00274] or COBRAProtein266 [smb20668] or COBRAProtein272 [smb20679] | -
rxn00006: Catalase | 2 H2O2 -> 2 H2O + O2 | cytoplasm | 1.11.1.6 | COBRAProtein157 [smb20007] or COBRAProtein147 [sma2379] or COBRAProtein622 [smc00819] | -
rxn00691: 10-Formyltetrahydrofolate amidohydrolase | H2O + 10-Formyltetrahydrofolate -> Formate + H+ + Tetrahydrofolate | cytoplasm | 3.5.1.10 | COBRAProtein1305 [smc04154] | -
rxn00371: Formate dehydrogenase (NAD) | NAD + Formate -> NADH + CO2 | cytoplasm | 1.2.1.2 | COBRAProtein1057 [smc02524] and COBRAProtein1058 [smc02525] and COBRAProtein1346 [smc04444] and COBRAProtein1161 [smc03085] and COBRAProtein1162 [smc03086] | -
rxn10114: Formate dehydrogenase (Ubiquinone) | Formate [cytoplasm] + 3 H+ [cytoplasm] + Ubiquinone-8 [cytoplasm] + 1e-05 L-Selenocysteinyl-tRNA(Sec) [cytoplasm] -> CO2 [cytoplasm] + 2 H+ [extracellular] + Ubiquinol-8 [cytoplasm] + 1e-05 tRNA(Sec) [cytoplasm] | several | 1.2.2.1 | COBRAProtein4 [sma0002] and COBRAProtein5 [sma0005] and COBRAProtein6 [sma0007] and COBRAProtein7 [sma0009] | -
rxn00908: glycine synthase | NAD + Glycine + Tetrahydrofolate <-> NADH + CO2 + NH3 + 5-10-Methylenetetrahydrofolate | cytoplasm | 2.7.2.2 | COBRAProtein140 [sma2145] | -
rxn00336_c0: Isocitrate glyoxylate-lyase | Isocitrate -> Succinate + Glyoxalate | cytoplasm | 4.1.3.1 | COBRAProtein608 [smc00768] | -
rxn02168_c0: (3R)-3-Hydroxybutanoyl-CoA hydro-lyase | (R)-3-Hydroxybutanoyl-CoA <-> H2O + Crotonyl-CoA | cytoplasm | 4.2.1.55 | COBRAProtein115 [sma1408] or COBRAProtein1341 [smc04398] | -